# Metabolic pathways - Salmonella enterica subsp. enterica serovar Agona SL483 (part 7 of 10)
KEGG pathway sea01100
Organism: Salmonella enterica subsp. enterica serovar Agona SL483 (Prokaryotes > Bacteria > Enterobacteria > Salmonella)
Derived from the reference map by orthology, which does not show that the pathway is active here.

## Further reactions
* Ubiquinone + NADH + H+ => Ubiquinol + NAD+. Ubiquinone + NADH + H+ + 4 H+ <=> Ubiquinol + NAD+ + 4 H+ (R11945, EC 7.1.1.2). Catalysed by NADH-quinone oxidoreductase subunit A: nuoA (SeAg_B2467); NADH-quinone oxidoreductase subunit B: SeAg_B2466; NADH-quinone oxidoreductase subunit E: nuoE (SeAg_B2464); NADH-quinone oxidoreductase subunit F: nuoF (SeAg_B2463); NADH-quinone oxidoreductase subunit G: nuoG (SeAg_B2462); NADH-quinone oxidoreductase subunit H: nuoH (SeAg_B2461); NADH-quinone oxidoreductase subunit I: nuoI (SeAg_B2460); NADH-quinone oxidoreductase subunit J: nuoJ (SeAg_B2459); NADH-quinone oxidoreductase subunit K: nuoK (SeAg_B2458); NADH-quinone oxidoreductase subunit L: nuoL (SeAg_B2457); NADH-quinone oxidoreductase subunit M: nuoM (SeAg_B2456); NADH-quinone oxidoreductase subunit N: nuoN (SeAg_B2455); NADH-quinone oxidoreductase subunit C/D: nuoC (SeAg_B2465).
* D-Ribose 5-phosphate <=> 5-Phospho-alpha-D-ribose 1-diphosphate. ATP + D-Ribose 5-phosphate <=> AMP + 5-Phospho-alpha-D-ribose 1-diphosphate (R01049, EC 2.7.6.1). Catalysed by ribose-phosphate pyrophosphokinase: prs (SeAg_B1357).
* 2-Oxoadipate <=> Glutaryl-CoA. 2-Oxoadipate + CoA + NAD+ <=> Glutaryl-CoA + CO2 + NADH + H+ (R01933, EC 1.2.1.-). Catalysed by dihydrolipoyl dehydrogenase: lpdA; 2-oxoglutarate dehydrogenase E2 component (dihydrolipoamide succinyltransferase): sucB.
* Malonyl-[acyl-carrier protein] + Hexadecanoyl-[acp] <=> 3-Oxostearoyl-[acp]. Hexadecanoyl-[acp] + Malonyl-[acyl-carrier protein] <=> 3-Oxostearoyl-[acp] + Acyl-carrier protein + CO2 (R07762, EC 2.3.1.179, 2.3.1.41). Catalysed by 3-oxoacyl-[acyl-carrier-protein] synthase I: SeAg_B2518; 3-oxoacyl-[acyl-carrier-protein] synthase II: fabF.
* 3-Oxostearoyl-[acp] <=> (3R)-3-Hydroxyoctadecanoyl-[acyl-carrier protein]. 3-Oxostearoyl-[acp] + NADPH + H+ <=> (3R)-3-Hydroxyoctadecanoyl-[acyl-carrier protein] + NADP+ (R07763, EC 1.1.1.100). Catalysed by 3-oxoacyl-[acyl-carrier protein] reductase: fabG.
* (3R)-3-Hydroxyoctadecanoyl-[acyl-carrier protein] <=> (2E)-Octadecenoyl-[acp]. (3R)-3-Hydroxyoctadecanoyl-[acyl-carrier protein] <=> (2E)-Octadecenoyl-[acp] + H2O (R07764, EC 2.3.1.-, 4.2.1.-). Catalysed by 3-hydroxyacyl-[acyl-carrier-protein] dehydratase: fabZ.
* (2E)-Octadecenoyl-[acp] <=> Octadecanoyl-[acyl-carrier protein]. (2E)-Octadecenoyl-[acp] + NADH + H+ <=> Octadecanoyl-[acyl-carrier protein] + NAD+ (R07765, EC 1.3.1.9). Catalysed by enoyl-[acyl-carrier protein] reductase I: fabI.
* Retinol <=> Retinal. Retinol + NAD+ <=> Retinal + NADH + H+ (R02124, EC 1.1.1.1). Catalysed by S-(hydroxymethyl)glutathione dehydrogenase / alcohol dehydrogenase: SeAg_B1530; alcohol dehydrogenase, propanol-preferring: SeAg_B1598.
* CoA <=> Acyl-carrier protein. CoA + Apo-[acyl-carrier protein] <=> Adenosine 3',5'-bisphosphate + Acyl-carrier protein (R01625, EC 2.7.8.7, 2.7.8.-). Catalysed by holo-[acyl-carrier protein] synthase: acpS (SeAg_B2739); enterobactin synthetase component D / holo-[acyl-carrier protein] synthase: SeAg_B0623; 4'-phosphopantetheinyl transferase: SeAg_B3785.
* Acyl-carrier protein <=> Pantetheine 4'-phosphate. Acyl-carrier protein + H2O <=> Pantetheine 4'-phosphate + Apo-[acyl-carrier protein] (R01623, EC 3.1.4.14). Catalysed by acyl carrier protein phosphodiesterase: acpH (SeAg_B0442).
* Pantetheine 4'-phosphate <=> Dephospho-CoA. Dephospho-CoA + H2O <=> Pantetheine 4'-phosphate + AMP (R03036, EC 3.6.1.9). Catalysed by nucleoside triphosphate diphosphatase: SeAg_B3087.
* Acetoacetyl-CoA <=> Acetoacetate. Acetoacetyl-CoA + Acetate <=> Acetoacetate + Acetyl-CoA (R01359, EC 2.8.3.8). Catalysed by acetate CoA-transferase: SeAg_B1815.
* (S)-3-Hydroxybutanoyl-CoA <=> (R)-3-Hydroxybutanoyl-CoA (R03276, EC 5.1.2.3). Catalysed by 3-hydroxyacyl-CoA dehydrogenase / enoyl-CoA hydratase / 3-hydroxybutyryl-CoA epimerase: fadJ; 3-hydroxyacyl-CoA dehydrogenase / enoyl-CoA hydratase / 3-hydroxybutyryl-CoA epimerase / enoyl-CoA isomerase: fadB.
* 3-Oxopropanoate <=> beta-Alanine. beta-Alanine + 2-Oxoglutarate <=> 3-Oxopropanoate + L-Glutamate (R00908, EC 2.6.1.19). Catalysed by 4-aminobutyrate aminotransferase / (S)-3-amino-2-methylpropionate transaminase / 5-aminovalerate transaminase: gabT.
* Propanoyl-CoA <=> Propanoyl phosphate. Propanoyl-CoA + Orthophosphate <=> Propanoyl phosphate + CoA (R00921, EC 2.3.1.222, 2.3.1.8). Catalysed by phosphate acetyltransferase: SeAg_B2479; phosphate propanoyltransferase: SeAg_B2170.
* Propanoyl-CoA <=> 2-Methylacetoacetyl-CoA. Propanoyl-CoA + Acetyl-CoA <=> CoA + 2-Methylacetoacetyl-CoA (R00927, EC 2.3.1.16). Catalysed by acetyl-CoA acyltransferase: fadI, fadA.
* 2,5-Dichloro-4-oxohex-2-enedioate <=> 2,5-Dichloro-carboxymethylenebut-2-en-4-olide. 2,5-Dichloro-carboxymethylenebut-2-en-4-olide + H2O <=> 2,5-Dichloro-4-oxohex-2-enedioate (R06835, EC 3.1.1.45). Catalysed by carboxymethylenebutenolidase: SeAg_B4198.
* Fumarate <=> L-Aspartate. L-Aspartate <=> Fumarate + Ammonia (R00490, EC 4.3.1.1). Catalysed by aspartate ammonia-lyase: aspA (SeAg_B4604).
* L-Glutamate <=> L-Glutamine. L-Glutamine + H2O <=> L-Glutamate + Ammonia (R00256, EC 3.5.1.2, 6.3.5.5). Catalysed by glutaminase: SeAg_B1645; carbamoyl-phosphate synthase large subunit: carB; carbamoyl-phosphate synthase small subunit: carA.
* 2-Oxoglutaramate <=> 2-Oxoglutarate. 2-Oxoglutaramate + H2O <=> 2-Oxoglutarate + Ammonia (R00269, EC 3.5.1.3). Catalysed by omega-amidase: SeAg_B0342.
* L-Glutamate <=> D-Glutamate (R00260, EC 5.1.1.3). Catalysed by glutamate racemase: murI (SeAg_B4373).
* 2-Oxoglutarate <=> L-Glutamate. 2 L-Glutamate + NADP+ <=> L-Glutamine + 2-Oxoglutarate + NADPH + H+ (R00114, EC 1.4.1.13). Catalysed by glutamate synthase (NADPH) small chain: gltD.
* L-Glutamate <=> (S)-1-Pyrroline-5-carboxylate. (S)-1-Pyrroline-5-carboxylate + NAD+ + 2 H2O <=> L-Glutamate + NADH + H+ (R00707, EC 1.2.1.88). Catalysed by RHH-type transcriptional regulator, proline utilization regulon repressor / proline dehydrogenase / delta 1-pyrroline-5-carboxylate dehydrogenase: SeAg_B1083.
* 2-Oxoglutarate <=> L-Glutamate. L-Glutamate + NAD+ + H2O <=> 2-Oxoglutarate + Ammonia + NADH + H+ (R00243, EC 1.4.1.3). Catalysed by glutamate dehydrogenase (NAD(P)+): SeAg_B1339.
* Glyoxylate <=> 2-Hydroxy-3-oxopropanoate. 2 Glyoxylate <=> 2-Hydroxy-3-oxopropanoate + CO2 (R00013, EC 4.1.1.47). Catalysed by tartronate-semialdehyde synthase: gcl (SeAg_B0564).
* 2-Hydroxy-3-oxopropanoate <=> 2-Dehydro-3-deoxy-D-glucarate. 2-Hydroxy-3-oxopropanoate + Pyruvate <=> 2-Dehydro-3-deoxy-D-glucarate (R03277, EC 4.1.2.20). Catalysed by 2-dehydro-3-deoxyglucarate aldolase: garL (SeAg_B3439).
* Glyoxylate <=> Glycolate. Glycolate + NADP+ <=> Glyoxylate + NADPH + H+ (R00465, EC 1.1.1.79). Catalysed by glyoxylate/hydroxypyruvate/2-ketogluconate reductase: SeAg_B3860; glyoxylate/hydroxypyruvate reductase: SeAg_B2056.
* (4R)-4-Hydroxy-2-oxoglutarate <=> L-erythro-4-Hydroxyglutamate. L-erythro-4-Hydroxyglutamate + 2-Oxoglutarate <=> (4R)-4-Hydroxy-2-oxoglutarate + L-Glutamate (R05052, EC 2.6.1.1). Catalysed by aspartate aminotransferase: aspC.
* L-erythro-4-Hydroxyglutamate <=> L-1-Pyrroline-3-hydroxy-5-carboxylate. L-1-Pyrroline-3-hydroxy-5-carboxylate + NAD+ + 2 H2O <=> L-erythro-4-Hydroxyglutamate + NADH + H+ (R04444, EC 1.2.1.88). Catalysed by RHH-type transcriptional regulator, proline utilization regulon repressor / proline dehydrogenase / delta 1-pyrroline-5-carboxylate dehydrogenase: SeAg_B1083.
* L-erythro-4-Hydroxyglutamate <=> L-1-Pyrroline-3-hydroxy-5-carboxylate. L-1-Pyrroline-3-hydroxy-5-carboxylate + NADP+ + 2 H2O <=> L-erythro-4-Hydroxyglutamate + NADPH + H+ (R04445, EC 1.2.1.88). Catalysed by RHH-type transcriptional regulator, proline utilization regulon repressor / proline dehydrogenase / delta 1-pyrroline-5-carboxylate dehydrogenase: SeAg_B1083.
* L-erythro-4-Hydroxyglutamate <=> L-4-Hydroxyglutamate semialdehyde. L-erythro-4-Hydroxyglutamate + NADH + H+ <=> L-4-Hydroxyglutamate semialdehyde + NAD+ + H2O (R05051, EC 1.2.1.88). Catalysed by RHH-type transcriptional regulator, proline utilization regulon repressor / proline dehydrogenase / delta 1-pyrroline-5-carboxylate dehydrogenase: SeAg_B1083.
* Pyridoxine <=> Pyridoxine phosphate. ATP + Pyridoxine <=> ADP + Pyridoxine phosphate (R01909, EC 2.7.1.35). Catalysed by pyridoxine kinase: SeAg_B1724, SeAg_B2580.
* Hydroxypyruvate <=> 2-Hydroxy-3-oxopropanoate (R01394, EC 5.3.1.22). Catalysed by hydroxypyruvate isomerase: hyi (SeAg_B0565).
* Glycine <=> L-2-Amino-3-oxobutanoic acid. Acetyl-CoA + Glycine <=> CoA + L-2-Amino-3-oxobutanoic acid (R00371, EC 2.3.1.29). Catalysed by glycine C-acetyltransferase: kbl (SeAg_B3927).
* Glycine <=> L-Threonine. L-Threonine <=> Glycine + Acetaldehyde (R00751, EC 4.1.2.48). Catalysed by threonine aldolase: ltaE (SeAg_B0934).
* L-Threonine <=> L-2-Amino-3-oxobutanoic acid. L-Threonine + NAD+ <=> L-2-Amino-3-oxobutanoic acid + NADH + H+ (R01465, EC 1.1.1.103). Catalysed by threonine 3-dehydrogenase: tdh (SeAg_B3926).
* Ammonia <=> Hydroxylamine. Ammonia + NAD+ + H2O <=> Hydroxylamine + NADH + H+ (R00143, EC 1.7.99.1). Catalysed by hydroxylamine reductase: hcp (SeAg_B0937).
* Ammonia <=> Carbamoyl phosphate. ATP + Ammonia + HCO3- <=> ADP + Carbamoyl phosphate + H2O (R00150, EC 2.7.2.2). Catalysed by carbamate kinase: arcC (SeAg_B0578), arcC (SeAg_B4750).
* Carbamoyl phosphate + Oxamate <=> Oxalureate. Carbamoyl phosphate + Oxamate <=> Orthophosphate + Oxalureate (R02937, EC 2.1.3.5). Catalysed by oxamate carbamoyltransferase subunit AllF: SeAg_B0575; oxamate carbamoyltransferase subunit AllG: SeAg_B0576; oxamate carbamoyltransferase subunit AllH: SeAg_B0577.
* L-Aspartate <=> D-Aspartate (R00491, EC 5.1.1.13). Catalysed by aspartate racemase: SeAg_B4841.
* Pyruvate <=> (S)-Lactate. (S)-Lactate + 2 Ferricytochrome c <=> Pyruvate + 2 Ferrocytochrome c + 2 H+ (R00196, EC 1.1.2.3). Catalysed by L-lactate dehydrogenase (cytochrome): SeAg_B3911.
* Acetate <=> Acetyl adenylate. ATP + Acetate <=> Diphosphate + Acetyl adenylate (R00316, EC 6.2.1.1). Catalysed by acetyl-CoA synthetase: acsA.
* Acetyl adenylate <=> Acetyl-CoA. Acetyl adenylate + CoA <=> AMP + Acetyl-CoA (R00236, EC 6.2.1.1). Catalysed by acetyl-CoA synthetase: acsA.
* Acetaldehyde <=> Acetate. Acetaldehyde + NADP+ + H2O <=> Acetate + NADPH + H+ (R00711, EC 1.2.1.-). Catalysed by aldehyde dehydrogenase: aldB (SeAg_B3894).
* Acetaldehyde <=> Phosphonoacetaldehyde. Phosphonoacetaldehyde + H2O <=> Acetaldehyde + Orthophosphate (R00747, EC 3.11.1.1). Catalysed by phosphonoacetaldehyde hydrolase: phnX (SeAg_B0471).
* Acetyl phosphate <=> Acetate. Acetyl phosphate + H2O <=> Acetate + Orthophosphate (R00317, EC 3.6.1.7). Catalysed by acylphosphatase: SeAg_B1041.
* Pyruvate <=> Acetyl-CoA. Acetyl-CoA + Formate <=> CoA + Pyruvate (R00212, EC 2.3.1.54). Catalysed by formate C-acetyltransferase: pflB2 (SeAg_B0978), pflB (SeAg_B3429).
* Pyruvate <=> (R)-Lactate. (R)-Lactate + NAD+ <=> Pyruvate + NADH + H+ (R00704, EC 1.1.1.28). Catalysed by D-lactate dehydrogenase (quinone): SeAg_B2312; D-lactate dehydrogenase: SeAg_B1509.
* Pyruvate <=> L-Cysteine. L-Cysteine + H2O <=> Hydrogen sulfide + Pyruvate + Ammonia (R00782, EC 4.4.1.13, 4.4.1.28). Catalysed by cysteine-S-conjugate beta-lyase: metC; cysteine-S-conjugate beta-lyase: SeAg_B1608, SeAg_B1710; L-cysteine desulfidase: SeAg_B0498.
* L-Cystine <=> Thiocysteine. L-Cystine + H2O <=> Pyruvate + Ammonia + Thiocysteine (R02408, EC 4.4.1.13). Catalysed by cysteine-S-conjugate beta-lyase: metC; cysteine-S-conjugate beta-lyase: SeAg_B1608, SeAg_B1710.
* L-Cysteate <=> 3-Sulfopyruvate. L-Cysteate + 2-Oxoglutarate <=> 3-Sulfopyruvate + L-Glutamate (R02433, EC 2.6.1.1). Catalysed by aspartate aminotransferase: aspC.
* D-Alanine <=> D-Alanyl-D-alanine. ATP + 2 D-Alanine <=> ADP + Orthophosphate + D-Alanyl-D-alanine (R01150, EC 6.3.2.4). Catalysed by D-alanine-D-alanine ligase: SeAg_B0416.
* Pyruvate <=> Mercaptopyruvate. Mercaptopyruvate + Thioredoxin <=> Hydrogen sulfide + Pyruvate + Thioredoxin disulfide (R03105, EC 2.8.1.2). Catalysed by thiosulfate/3-mercaptopyruvate sulfurtransferase: SeAg_B2685.
* L-Cysteine <=> D-Cysteine (R00903, EC 5.1.1.10). Catalysed by amino-acid racemase: SeAg_B3165.
* D-Cysteine <=> Pyruvate. D-Cysteine + H2O <=> Hydrogen sulfide + Ammonia + Pyruvate (R01874, EC 4.4.1.15). Catalysed by D-cysteine desulfhydrase: SeAg_B1167.
* Pyruvate <=> Acetate. Pyruvate + Ubiquinone + H2O <=> Acetate + Ubiquinol + CO2 (R03145, EC 1.2.5.1). Catalysed by pyruvate dehydrogenase (quinone): poxB (SeAg_B0935).
* 3-Sulfinylpyruvate <=> 3-Sulfino-L-alanine. 3-Sulfino-L-alanine + 2-Oxoglutarate <=> 3-Sulfinylpyruvate + L-Glutamate (R02619, EC 2.6.1.1). Catalysed by aspartate aminotransferase: aspC.
* L-Cysteine + [Enzyme]-cysteine <=> [Enzyme]-S-sulfanylcysteine. [Enzyme]-cysteine + L-Cysteine <=> [Enzyme]-S-sulfanylcysteine + L-Alanine (R07460, EC 2.8.1.7). Catalysed by cysteine desulfurase: iscS (SeAg_B2698).
* Pyruvate <=> (R)-Lactate. (R)-Lactate + Quinone <=> Pyruvate + Hydroquinone (R11591, EC 1.1.5.12). Catalysed by D-lactate dehydrogenase (quinone): SeAg_B2312.
* Mercaptopyruvate <=> L-Cysteine. L-Cysteine + 2-Oxoglutarate <=> Mercaptopyruvate + Glutamate (R00896, EC 2.6.1.1). Catalysed by aspartate aminotransferase: aspC.
* Methylglyoxal <=> Hydroxyacetone. Methylglyoxal + NADPH + H+ <=> Hydroxyacetone + NADP+ (R02528, EC 1.1.1.-). Catalysed by NADP-dependent alcohol dehydrogenase: SeAg_B3339.
* Phosphoenolpyruvate <=> Pyruvate. Nucleoside triphosphate + Pyruvate <=> NDP + Phosphoenolpyruvate (R02320, EC 2.7.1.40). Catalysed by pyruvate kinase: pykA, pykF.
* Oxaloacetate <=> L-Aspartate. L-Aspartate + H2O + Oxygen <=> Oxaloacetate + Ammonia + Hydrogen peroxide (R00357, EC 1.4.3.16). Catalysed by L-aspartate oxidase: nadB.
* Oxaloacetate <=> Pyruvate. Oxaloacetate + 2 Sodium cation <=> Pyruvate + CO2 + 2 Sodium cation (R12212, EC 7.2.4.2). Catalysed by oxaloacetate decarboxylase (Na+ extruding) subunit alpha: oadA (SeAg_B0062), oadA (SeAg_B0803), oadA (SeAg_B3543); oxaloacetate decarboxylase (Na+ extruding) subunit gamma: SeAg_B0063, SeAg_B0802, SeAg_B3544; carboxybiotin decarboxylase: SeAg_B0061, SeAg_B0804, SeAg_B3542.
* L-Threonine <=> L-Threonine O-3-phosphate. L-Threonine + ATP <=> L-Threonine O-3-phosphate + ADP (R06531, EC 2.7.1.177). Catalysed by L-threonine kinase: SeAg_B2181.
* L-Threonine O-3-phosphate <=> D-1-Aminopropan-2-ol O-phosphate. L-Threonine O-3-phosphate <=> D-1-Aminopropan-2-ol O-phosphate + CO2 (R06530, EC 4.1.1.81). Catalysed by threonine-phosphate decarboxylase: cobD (SeAg_B0687).
* 2-Oxoglutarate <=> Succinyl-CoA. 2-Oxoglutarate + CoA + NAD+ <=> Succinyl-CoA + CO2 + NADH + H+ (R08549, EC 1.2.1.105). Catalysed by 2-oxoglutarate dehydrogenase E1 component: sucA; dihydrolipoyl dehydrogenase: lpdA; 2-oxoglutarate dehydrogenase E2 component (dihydrolipoamide succinyltransferase): sucB.
* D-Glutamate <=> D-Glutamine. D-Glutamine + H2O <=> D-Glutamate + Ammonia (R01579, EC 3.5.1.2). Catalysed by glutaminase: SeAg_B1645.
* L-Glutamine <=> D-Glutamine (R00579, EC 5.1.1.10). Catalysed by amino-acid racemase: SeAg_B3165.
* Succinate semialdehyde <=> 2,4-Dihydroxyhept-2-enedioate. Succinate semialdehyde + Pyruvate <=> 2,4-Dihydroxyhept-2-enedioate (R01647, EC 4.1.2.52). Catalysed by 4-hydroxy-2-oxoheptanedioate aldolase: hpaI (SeAg_B1065).
* 4-Hydroxybutanoic acid <=> Succinate semialdehyde. 4-Hydroxybutanoic acid + NAD+ <=> Succinate semialdehyde + NADH + H+ (R01644, EC 1.1.1.61). Catalysed by 4-hydroxybutyrate dehydrogenase / sulfolactaldehyde 3-reductase: SeAg_B4255.
* 2-Methylprop-2-enoyl-CoA <=> (S)-3-Hydroxyisobutyryl-CoA. 2-Methylprop-2-enoyl-CoA + H2O <=> (S)-3-Hydroxyisobutyryl-CoA (R04224, EC 4.2.1.17). Catalysed by 3-hydroxyacyl-CoA dehydrogenase / enoyl-CoA hydratase / 3-hydroxybutyryl-CoA epimerase: fadJ; 3-hydroxyacyl-CoA dehydrogenase / enoyl-CoA hydratase / 3-hydroxybutyryl-CoA epimerase / enoyl-CoA isomerase: fadB.
* (S)-Methylmalonate semialdehyde <=> Propanoyl-CoA. (S)-Methylmalonate semialdehyde + CoA + NAD+ <=> Propanoyl-CoA + CO2 + NADH + H+ (R00935, EC 1.2.1.27). Catalysed by malonate-semialdehyde dehydrogenase (acetylating) / methylmalonate-semialdehyde dehydrogenase: mmsA.
* (S)-Methylmalonate semialdehyde <=> L-3-Aminoisobutanoate. L-3-Aminoisobutanoate + 2-Oxoglutarate <=> (S)-Methylmalonate semialdehyde + L-Glutamate (R04188, EC 2.6.1.22). Catalysed by 4-aminobutyrate aminotransferase / (S)-3-amino-2-methylpropionate transaminase / 5-aminovalerate transaminase: gabT.
* (9Z,12Z,15Z)-Octadecatrienoic acid <=> Phosphatidylcholine. Phosphatidylcholine + H2O <=> 1-Acyl-sn-glycero-3-phosphocholine + (9Z,12Z,15Z)-Octadecatrienoic acid (R07859, EC 3.1.1.4). Catalysed by phospholipase A1/A2: SeAg_B4186.
* (9Z,12Z,15Z)-Octadecatrienoic acid <=> Phosphatidylcholine. Phosphatidylcholine + H2O <=> 2-Acyl-sn-glycero-3-phosphocholine + (9Z,12Z,15Z)-Octadecatrienoic acid (R07860, EC 3.1.1.32). Catalysed by phospholipase A1/A2: SeAg_B4186.
* D-Phenylalanine <=> Phenylpyruvate. D-Phenylalanine + H2O + Quinone <=> Phenylpyruvate + Ammonia + Hydroquinone (R01374, EC 1.4.5.1). Catalysed by D-amino-acid dehydrogenase: SeAg_B1330.
* Phenylacetic acid <=> Phenylacetaldehyde. Phenylacetaldehyde + NAD+ + H2O <=> Phenylacetic acid + NADH + H+ (R02536, EC 1.2.1.39). Catalysed by phenylacetaldehyde dehydrogenase: SeAg_B3300.
* 2,5-Dihydroxybenzoate <=> Maleylpyruvate. 2,5-Dihydroxybenzoate + Oxygen <=> Maleylpyruvate (R02656, EC 1.13.11.4). Catalysed by gentisate 1,2-dioxygenase: gtdA (SeAg_B2324).
* 3-Fumarylpyruvate <=> Fumarate + Pyruvate. 3-Fumarylpyruvate + H2O <=> Fumarate + Pyruvate (R01085, EC 3.7.1.20). Catalysed by fumarylpyruvate hydrolase: SeAg_B2323.
* L-Phenylalanine <=> N-Acetyl-L-phenylalanine. Acetyl-CoA + L-Phenylalanine <=> CoA + N-Acetyl-L-phenylalanine (R00693, EC 2.3.1.53). Catalysed by L-phenylalanine/L-methionine N-acetyltransferase: SeAg_B3747.
* L-Phenylalanine <=> 2-Phenylacetamide. L-Phenylalanine + Oxygen <=> 2-Phenylacetamide + CO2 (R00698, EC 1.11.1.21). Catalysed by catalase-peroxidase: katG (SeAg_B4354).
* 4-Hydroxyphenylacetaldehyde <=> 4-Hydroxyphenylacetate. 4-Hydroxyphenylacetaldehyde + NAD+ + H2O <=> 4-Hydroxyphenylacetate + NADH + H+ (R02695, EC 1.2.1.39). Catalysed by phenylacetaldehyde dehydrogenase: SeAg_B3300.
* 4-Hydroxyphenylacetate <=> 3,4-Dihydroxyphenylacetate. 4-Hydroxyphenylacetate + Oxygen + NADH + H+ <=> 3,4-Dihydroxyphenylacetate + NAD+ + H2O (R02698, EC 1.14.14.9). Catalysed by 4-hydroxyphenylacetate 3-monooxygenase: hpaB (SeAg_B1058); flavin reductase (NADH): hpaC.
* Mandelonitrile <=> Prunasin. Prunasin + H2O <=> Mandelonitrile + D-Glucose (R02558, EC 3.2.1.21). Catalysed by beta-glucosidase: SeAg_B2311.
* Prunasin <=> Amygdalin. Prunasin + D-Glucose <=> Amygdalin + H2O (R02985, EC 3.2.1.21). Catalysed by beta-glucosidase: SeAg_B2311.
* Quercetin <=> Isoquercitrin. Isoquercitrin + H2O <=> Quercetin + beta-D-Glucose (R13065, EC 3.2.1.21). Catalysed by beta-glucosidase: SeAg_B2311.
* 4-Coumaryl alcohol <=> p-Hydroxyphenyl lignin (R04007, EC 1.11.1.21). Catalysed by catalase-peroxidase: katG.
* Coniferyl alcohol <=> Guaiacyl lignin (R02596, EC 1.11.1.21). Catalysed by catalase-peroxidase: katG.
* Sinapyl alcohol <=> Syringyl lignin (R03919, EC 1.11.1.21). Catalysed by catalase-peroxidase: katG.
* Itaconate <=> Itaconyl-CoA. ATP + Itaconate + CoA <=> ADP + Orthophosphate + Itaconyl-CoA (R02404, EC 6.2.1.5). Catalysed by succinyl-CoA synthetase alpha subunit: SeAg_B0772; succinyl-CoA synthetase beta subunit: sucC.
* Glycerone phosphate <=> Methylglyoxal. Glycerone phosphate <=> Methylglyoxal + Orthophosphate (R01016, EC 4.2.3.3). Catalysed by methylglyoxal synthase: mgsA (SeAg_B1034).
* 2-Deoxy-5-keto-D-gluconic acid 6-phosphate <=> 2-Deoxy-5-keto-D-gluconic acid. 2-Deoxy-5-keto-D-gluconic acid + ATP <=> 2-Deoxy-5-keto-D-gluconic acid 6-phosphate + ADP (R05661, EC 2.7.1.92). Catalysed by 5-dehydro-2-deoxygluconokinase: SeAg_B4711.
* D-Ribulose 5-phosphate <=> D-Ribulose. ATP + D-Ribulose <=> ADP + D-Ribulose 5-phosphate (R01526, EC 2.7.1.16). Catalysed by L-ribulokinase: araB (SeAg_B0114).
* GTP <=> GMP. GTP + H2O <=> GMP + Diphosphate (R00426, EC 3.6.1.9). Catalysed by nucleoside triphosphate diphosphatase: SeAg_B3087.
* GTP <=> Guanosine 3'-diphosphate 5'-triphosphate. ATP + GTP <=> AMP + Guanosine 3'-diphosphate 5'-triphosphate (R00429, EC 2.7.6.5). Catalysed by GTP pyrophosphokinase: relA (SeAg_B3097); GTP diphosphokinase / guanosine-3',5'-bis(diphosphate) 3'-diphosphatase: SeAg_B3959; GTP pyrophosphokinase: SeAg_B2070.
* Guanosine 3'-diphosphate 5'-triphosphate <=> Guanosine 3',5'-bis(diphosphate). Guanosine 3'-diphosphate 5'-triphosphate + H2O <=> Guanosine 3',5'-bis(diphosphate) + Orthophosphate (R03409, EC 3.6.1.11, 3.6.1.40). Catalysed by exopolyphosphatase / guanosine-5'-triphosphate,3'-diphosphate pyrophosphatase: SeAg_B2650, SeAg_B4140.
* Guanosine 3',5'-bis(diphosphate) <=> GDP. Guanosine 3',5'-bis(diphosphate) + H2O <=> GDP + Diphosphate (R00336, EC 3.1.7.2). Catalysed by GTP diphosphokinase / guanosine-3',5'-bis(diphosphate) 3'-diphosphatase: SeAg_B3959.
* GDP <=> GTP. GTP + Pyruvate <=> GDP + Phosphoenolpyruvate (R00430, EC 2.7.1.40). Catalysed by pyruvate kinase: pykA, pykF.
* GTP <=> 3',5'-Cyclic GMP. GTP <=> 3',5'-Cyclic GMP + Diphosphate (R00434, EC 4.6.1.1). Catalysed by adenylate cyclase, class 1: cyaA (SeAg_B4167).
* GMP <=> Guanosine. ATP + Guanosine <=> ADP + GMP (R01228, EC 2.7.1.73). Catalysed by inosine kinase: gsk (SeAg_B0537).
* Guanine <=> GMP. GMP + Diphosphate <=> Guanine + 5-Phospho-alpha-D-ribose 1-diphosphate (R01229, EC 2.4.2.22, 2.4.2.8). Catalysed by hypoxanthine phosphoribosyltransferase: hpt (SeAg_B0202); xanthine phosphoribosyltransferase: gpt (SeAg_B0351).
* Xanthine <=> Xanthosine 5'-phosphate. Xanthosine 5'-phosphate + Diphosphate <=> Xanthine + 5-Phospho-alpha-D-ribose 1-diphosphate (R02142, EC 2.4.2.22, 2.4.2.8). Catalysed by hypoxanthine phosphoribosyltransferase: hpt; xanthine phosphoribosyltransferase: gpt.
* Xanthosine 5'-phosphate <=> Xanthosine. Xanthosine 5'-phosphate + H2O <=> Xanthosine + Orthophosphate (R02719, EC 3.1.3.5). Catalysed by 5'-nucleotidase: SeAg_B0728; 5'/3'-nucleotidase: surE; 5'-nucleotidase / UDP-sugar diphosphatase: SeAg_B0540.
* Xanthosine <=> Xanthine. Xanthosine + Orthophosphate <=> Xanthine + alpha-D-Ribose 1-phosphate (R02297, EC 2.4.2.1). Catalysed by purine-nucleoside phosphorylase: xapA; purine-nucleoside phosphorylase: deoD; purine/pyrimidine-nucleoside phosphorylase: SeAg_B0428.
* dGTP <=> dGMP. dGTP + H2O <=> dGMP + Diphosphate (R01855, EC 3.6.1.-). Catalysed by XTP/dITP diphosphohydrolase: rdgB (SeAg_B3266).
* dGTP <=> Deoxyguanosine. dGTP + H2O <=> Deoxyguanosine + Triphosphate (R01856, EC 3.1.5.1). Catalysed by dGTPase: dgt (SeAg_B0247).
* Deoxyguanosine <=> dGMP. dGMP + H2O <=> Deoxyguanosine + Orthophosphate (R01968, EC 3.1.3.5, 3.1.3.89). Catalysed by 5'-nucleotidase: SeAg_B0728; 5'/3'-nucleotidase: surE; 5'-deoxynucleotidase: SeAg_B2472; 5'-nucleotidase / UDP-sugar diphosphatase: SeAg_B0540.
* Deoxyguanosine <=> Guanine. Deoxyguanosine + Orthophosphate <=> Guanine + 2-Deoxy-D-ribose 1-phosphate (R01969, EC 2.4.2.1). Catalysed by purine-nucleoside phosphorylase: xapA; purine-nucleoside phosphorylase: deoD.
* GTP <=> dGTP. GTP + Formate <=> dGTP + CO2 + H2O (R11633, EC 1.1.98.6). Catalysed by ribonucleoside-triphosphate reductase (formate): nrdD (SeAg_B4734).
* Dihydrofolate <=> Folate. Dihydrofolate + NAD+ <=> Folate + NADH + H+ (R02235, EC 1.5.1.3). Catalysed by dihydrofolate reductase: folA.
* Folate <=> Tetrahydrofolate. Tetrahydrofolate + 2 NAD+ <=> Folate + 2 NADH + 2 H+ (R00937, EC 1.5.1.3). Catalysed by dihydrofolate reductase: folA.
* Tetrahydrofolate <=> 10-Formyltetrahydrofolate. 10-Formyltetrahydrofolate + H2O <=> Formate + Tetrahydrofolate (R00944, EC 3.5.1.10). Catalysed by formyltetrahydrofolate deformylase: purU (SeAg_B1389).
* Folinic acid <=> 5,10-Methenyltetrahydrofolate. ATP + Folinic acid + H+ <=> ADP + Orthophosphate + 5,10-Methenyltetrahydrofolate (R02301, EC 6.3.3.2). Catalysed by 5-formyltetrahydrofolate cyclo-ligase: SeAg_B3221.
* Tetrahydrofolate <=> 10-Formyltetrahydrofolate. L-Methionyl-tRNA + 10-Formyltetrahydrofolate <=> Tetrahydrofolate + N-Formylmethionyl-tRNA (R03940, EC 2.1.2.9). Catalysed by methionyl-tRNA formyltransferase: fmt (SeAg_B3603).
* Tetrahydrofolate <=> 5,10-Methenyltetrahydrofolate. 5'-Phosphoribosylglycinamide + 5,10-Methenyltetrahydrofolate + H2O <=> 5'-Phosphoribosyl-N-formylglycinamide + Tetrahydrofolate (R04326, EC 2.1.2.2). Catalysed by phosphoribosylglycinamide formyltransferase 1: purN.
* Folate <=> Tetrahydrofolate. Tetrahydrofolate + 2 NADP+ <=> Folate + 2 NADPH + 2 H+ (R00940, EC 1.5.1.3). Catalysed by dihydrofolate reductase: folA.
* Dihydrofolate <=> Folate. Dihydrofolate + NADP+ <=> Folate + NADPH + H+ (R02236, EC 1.5.1.3). Catalysed by dihydrofolate reductase: folA.
* Hydrogen sulfide <=> Thiosulfate. Thiosulfate + Menaquinol <=> Sulfite + Hydrogen sulfide + Menaquinone (R10149, EC 1.8.5.5). Catalysed by thiosulfate reductase / polysulfide reductase chain A: SeAg_B2188; thiosulfate reductase electron transport protein: SeAg_B2187.
* Thiosulfate <=> Sulfite. Thiosulfate + Cyanide ion <=> Sulfite + Thiocyanate (R01931, EC 2.8.1.1). Catalysed by thiosulfate/3-mercaptopyruvate sulfurtransferase: SeAg_B2685; thiosulfate sulfurtransferase: SeAg_B3726; thiosulfate sulfurtransferase: SeAg_B1464.
* P1,P4-Bis(5'-adenosyl)tetraphosphate <=> ADP. P1,P4-Bis(5'-adenosyl)tetraphosphate + H2O <=> 2 ADP (R00125, EC 3.6.1.41). Catalysed by bis(5'-nucleosyl)-tetraphosphatase (symmetrical): SeAg_B0097.
* AMP <=> Adenine. AMP + H2O <=> Adenine + D-Ribose 5-phosphate (R00182, EC 3.2.2.4). Catalysed by AMP nucleosidase: amn (SeAg_B2112); pyrimidine/purine-5'-nucleotide nucleosidase: SeAg_B3111.
* Adenosine <=> Adenine. Adenosine + Orthophosphate <=> Adenine + alpha-D-Ribose 1-phosphate (R01561, EC 2.4.2.1). Catalysed by purine-nucleoside phosphorylase: xapA; purine-nucleoside phosphorylase: deoD; purine-nucleoside/S-methyl-5'-thioadenosine phosphorylase / adenosine deaminase: SeAg_B2773; purine/pyrimidine-nucleoside phosphorylase: SeAg_B0428.
* AMP <=> Adenine. AMP + Diphosphate <=> Adenine + 5-Phospho-alpha-D-ribose 1-diphosphate (R00190, EC 2.4.2.7). Catalysed by adenine phosphoribosyltransferase: apt (SeAg_B0527).
* ATP <=> AMP. ATP + H2O <=> AMP + Diphosphate (R00087, EC 3.6.1.9). Catalysed by nucleoside triphosphate diphosphatase: SeAg_B3087.
* ATP <=> 3',5'-Cyclic AMP. ATP <=> 3',5'-Cyclic AMP + Diphosphate (R00089, EC 4.6.1.1). Catalysed by adenylate cyclase, class 1: cyaA.
* 3',5'-Cyclic AMP <=> AMP. 3',5'-Cyclic AMP + H2O <=> AMP (R00191, EC 3.1.4.53). Catalysed by 3',5'-cyclic-AMP phosphodiesterase: icc (SeAg_B3364).
* dATP <=> dADP. dATP + Pyruvate <=> dADP + Phosphoenolpyruvate (R01138, EC 2.7.1.40). Catalysed by pyruvate kinase: pykA, pykF.
